# Cardiolipin Biosynthesis CL(a-13:0/i-12:0/a-21:0/a-17:0) (SMP0045332, PW046238)

Organism: Homo sapiens
Category: Disease

## Reactions
1. NADH + Dihydroxyacetone phosphate + Hydrogen Ion => NAD + Glycerol 3-phosphate; enzyme: Glycerol-3-phosphate dehydrogenase [NAD(+)], cytoplasmic (GPD1)
2. Anteisotridecanoyl-CoA + Glycerol 3-phosphate => Coenzyme A + LPA(a-13:0/0:0); enzyme: Glycerol-3-phosphate acyltransferase 1, mitochondrial (GPAM)
3. Isododecanoyl-CoA + LPA(a-13:0/0:0) => Coenzyme A + PA(a-13:0/i-12:0); enzyme: 1-acyl-sn-glycerol-3-phosphate acyltransferase epsilon (AGPAT5)
4. PA(a-13:0/i-12:0) + Cytidine triphosphate => CDP-DG(a-13:0/i-12:0) + Pyrophosphate; enzyme: Phosphatidate cytidylyltransferase 2 (CDS2); EC 2.7.7.41
5. CDP-DG(a-13:0/i-12:0) + Glycerol 3-phosphate => Cytidine monophosphate + PGP(a-13:0/i-12:0); enzyme: CDP-diacylglycerol--glycerol-3-phosphate 3-phosphatidyltransferase, mitochondrial (PGS1); EC 2.7.8.5
6. Water + PGP(a-13:0/i-12:0) => PG(a-13:0/i-12:0) + Phosphate; enzyme: Phosphatidylglycerophosphatase and protein-tyrosine phosphatase 1 (PTPMT1)
7. CDP-DG(a-21:0/a-17:0) + PG(a-13:0/i-12:0) => Cytidine monophosphate + CL(a-13:0/i-12:0/a-21:0/a-17:0); enzyme: Cardiolipin synthase (CRLS1)

## Linked pathways
Glycolysis via Dihydroxyacetone phosphate

## Proteins
Phosphatidate cytidylyltransferase 2 (CDS2, O95674); Cardiolipin synthase (CRLS1, Q9UJA2); CDP-diacylglycerol--glycerol-3-phosphate 3-phosphatidyltransferase, mitochondrial (PGS1, Q32NB8); Glycerol-3-phosphate acyltransferase 1, mitochondrial (GPAM, Q9HCL2); Glycerol-3-phosphate dehydrogenase [NAD(+)], cytoplasmic (GPD1, P21695); Phosphatidylglycerophosphatase and protein-tyrosine phosphatase 1 (PTPMT1, Q8WUK0); 1-acyl-sn-glycerol-3-phosphate acyltransferase epsilon (AGPAT5, Q9NUQ2)

## Metabolites
Anteisotridecanoyl-CoA; CDP-DG(a-13:0/i-12:0); CDP-DG(a-21:0/a-17:0); CL(a-13:0/i-12:0/a-21:0/a-17:0); Coenzyme A; Cytidine monophosphate; Cytidine triphosphate; Dihydroxyacetone phosphate; Glycerol 3-phosphate; Hydrogen Ion; Isododecanoyl-CoA; LPA(a-13:0/0:0); NAD; NADH; PA(a-13:0/i-12:0); PG(a-13:0/i-12:0); PGP(a-13:0/i-12:0); Phosphate; Pyrophosphate; Water

## Description
Cardiolipin (CL) is an important component of the inner mitochondrial membrane where it constitutes about 20% of the total lipid composition. It is essential for the optimal function of numerous enzymes that are involved in mitochondrial energy metabolism. (Wikipedia) Cardiolipin biosynthesis occurs mainly in the mitochondria, but there also exists an alternative synthesis route for CDP-diacylglycerol that takes place in the endoplasmic reticulum. This second route may supplement this pathway. All membrane-localized enzymes are coloured dark green in the image. First, dihydroxyacetone phosphate (or glycerone phosphate) from glycolysis is used by the cytosolic enzyme glycerol-3-phosphate dehydrogenase [NAD(+)] to synthesize sn-glycerol 3-phosphate. Second, the mitochondrial outer membrane enzyme glycerol-3-phosphate acyltransferase esterifies an acyl-group to the sn-1 position of sn-glycerol 3-phosphate to form 1-acyl-sn-glycerol 3-phosphate (lysophosphatidic acid or LPA). Third, the enzyme 1-acyl-sn-glycerol-3-phosphate acyltransferase converts LPA into phosphatidic acid (PA or 1,2-diacyl-sn-glycerol 3-phosphate) by esterifying an acyl-group to the sn-2 position of the glycerol backbone. PA is then transferred to the inner mitochondrial membrane to continue cardiolipin synthesis. Fourth, magnesium-dependent phosphatidate cytidylyltransferase catalyzes the conversion of PA into CDP-diacylglycerol. Fifth, CDP-diacylglycerol--glycerol-3-phosphate 3-phosphatidyltransferase synthesizes phosphatidylglycerophosphate (PGP). Sixth, phosphatidylglycerophosphatase and protein-tyrosine phosphatase dephosphorylates PGP to form phosphatidylglycerol (PG). Last, cardiolipin synthase catalyzes the synthesis of cardiolipin by transferring a phosphatidyl group from a second CDP-diacylglycerol to PG. It requires a divalent metal cation cofactor. Newly synthesized cardiolipins undergo remodeling, a process carried out by the enzyme tafazzin. A mutated tafazzin gene disrupts this post-synthetic remodeling and causes Barth syndrome (BTHS), an X-linked human disease (PMID: 16973164). BTHS patients seem to lack acyl specificity and consequently, many potential cardiolipin species can exist (PMID: 16226238).

## References
PMID 16678169, PMID 21173190, PMID 22409430, PMID 18238778, PMID 16460752, PMID 24549054, PMID 7772607, PMID 14702039, PMID 17974005